Tryptophan metabolism in Fusobacterium nucleatum
Subsystem of 155615.5 (emmamglass/Bacterial_Pathogens_GENRE_Database), a genome-scale metabolic model of Fusobacterium nucleatum. It holds 5 reactions and 6 genes.
The model file names no subsystems; reactions are grouped by the subsystem or pathway that their identifiers have in BiGG, VMH, KEGG or MetaCyc, so a group may be only a fragment of its pathway.
The model names genes by KEGG entries, such as ssp:SSP2346. These are probably homologs, not this organism's own genes.

reaction | equation | compartment | EC | gene rule | PMID
Acetyl-CoA:aralkylamine N-acetyltransferase | Acetyl-CoA + Serotonin => N-Acetylserotonin + CoA + H+ | cytosol | 2.3.1.87 | ssp:SSP2346 | -
Indole Acetamide Hydrolase | Indole-3-acetamide + H2O => Indoleacetate + NH3 | cytosol | 3.5.1.4 | lhf:JCM16775_0038 or lagg:B0E33_10030 or vei:Veis_0353 | -
Indole-3-acetaldehyde:NAD+ oxidoreductase | Indoleacetaldehyde + H2O + NAD <=> NADH + 2 H+ + Indoleacetate | cytosol | 1.2.1.3 | fnt:HMPREF0405_01251 | -
L-Tryptophan Indole-Lyase (Deaminating; Pyruvate-Forming) | L-Tryptophan + H2O <=> indol + NH3 + Pyruvate | cytosol | 4.1.99.1 | fnc:HMPREF0946_01787 | -
5-Hydroxyindoleacetaldehyde:NAD+ oxidoreductase | 5-Hydroxyindoleacetaldehyde + H2O + NAD <=> 5-Hydroxyindoleacetate + NADH + 2 H+ | cytosol | 1.2.1.3 | fnt:HMPREF0405_01251 | -

Genes: ssp:SSP2346, lhf:JCM16775_0038, lagg:B0E33_10030, vei:Veis_0353, fnc:HMPREF0946_01787, fnt:HMPREF0405_01251